One subsystem of SRR9275472.asm1 (Gibbons-Lab/2021_microbiome_course_data), a genome-scale metabolic model of an organism or community that the file does not name: 20 reactions and 16 genes.
The model file names no subsystems; reactions are grouped by the subsystem or pathway that their identifiers have in BiGG, VMH, KEGG or MetaCyc, so a group may be only a fragment of its pathway.

- (S)-3-Hydroxyisobutyryl-CoA + H2O -> 3-Hydroxy-2-methylpropanoate + CoA + H+ in the cytosol. 3-hydroxyisobutyryl-CoA hydrolase (EC 3.1.2.4), no gene assigned.
- 2 Isobutyryl-CoA + O2 -> 2 2-Methylprop-2-enoyl-CoA + 2 H2O in the cytosol. Acyl CoA dehydrogenase  isobutyryl CoA (EC 1.3.99.2), no gene assigned.
- (R)-2,3-Dihydroxy-3-methylbutanoate -> 3-Methyl-2-oxobutanoate + H2O in the cytosol. Dihydroxy-acid dehydratase (2,3-dihydroxy-3-methylbutanoate) (EC 4.2.1.9), encoded by k141_62_37.
- 3-Methyl-2-oxobutanoate + Acetyl-CoA + H2O -> 3-Carboxy-3-hydroxy-4-methylpentanoate + CoA + H+ in the cytosol. 2-isopropylmalate synthase (EC 2.3.3.13), encoded by k141_83_19.
- 2-Isopropylmaleate + H2O <-> 3-Carboxy-3-hydroxy-4-methylpentanoate in the cytosol. 2-isopropylmalate hydratase (EC 4.2.1.33), encoded by k141_5_18 or k141_5_19 or (k141_5_18 and k141_5_19).
- 2-Oxoglutarate + L-Valine <-> 3-Methyl-2-oxobutanoate + L-Glutamate in the cytosol. Valine transaminase (EC 2.6.1.42, 2.6.1.6), encoded by k141_11_51.
- 3-Methyl-2-oxobutanoate + L-Alanine <-> Pyruvate + L-Valine in the cytosol. Valine-pyruvate aminotransferase (EC 2.6.1.66), encoded by k141_37_22 or k141_69_33.
- 2-Oxobutanoate + H+ + Pyruvate -> (S)-2-Aceto-2-hydroxybutanoate + CO2 in the cytosol. 2-aceto-2-hydroxybutanoate synthase (EC 2.2.1.6), encoded by k141_58_11 or k141_58_12 or (k141_58_11 and k141_58_12).
- (S)-2-Aceto-2-hydroxybutanoate + H+ + NADPH <-> (R)-2,3-Dihydroxy-3-methylpentanoate + NADP+ in the cytosol. Ketol-acid reductoisomerase (2-Acetolactate) (EC 1.1.1.86), encoded by k141_83_57 or k141_83_58.
- (R)-2,3-Dihydroxy-3-methylpentanoate -> (S)-3-Methyl-2-oxopentanoate + H2O in the cytosol. Dihydroxy-acid dehydratase (2,3-dihydroxy-3-methylpentanoate) (EC 4.2.1.9), encoded by k141_62_37.
- 2-Oxoglutarate + L-Isoleucine <-> (S)-3-Methyl-2-oxopentanoate + L-Glutamate in the cytosol. Isoleucine transaminase (EC 2.6.1.42), encoded by k141_11_51.
- 2-Oxoglutarate + L-Leucine <-> 4-Methyl-2-oxopentanoate + L-Glutamate in the cytosol. Leucine transaminase (EC 2.6.1.42, 2.6.1.6, 2.6.1.67), encoded by k141_11_51.
- H+ + 2 Pyruvate -> (S)-2-Acetolactate + CO2 in the cytosol. Acetolactate synthase (EC 2.2.1.6), encoded by k141_58_11 or k141_58_12 or (k141_58_11 and k141_58_12).
- (R)-2,3-Dihydroxy-3-methylbutanoate + NADP+ <-> (S)-2-Acetolactate + H+ + NADPH in the cytosol. Ketol-acid reductoisomerase (2,3-dihydroxy-3-methylbutanoate) (EC 1.1.1.383, 1.1.1.86), encoded by k141_83_57 or k141_83_58.
- 2 methylbutyraldehyde + NADH <-> H+ + Isobutanol + NAD+ in the cytosol. IBHH, encoded by k141_37_98 or k141_75_51.
- 3-Carboxy-2-hydroxy-4-methylpentanoate + NAD+ -> 3-Carboxy-4-methyl-2-oxopentanoate + H+ + NADH in the cytosol. 3-isopropylmalate dehydrogenase (EC 1.1.1.85), encoded by k141_28_11.
- 3-Carboxy-4-methyl-2-oxopentanoate + H+ -> 4-Methyl-2-oxopentanoate + CO2 in the cytosol. 2-Oxo-4-methyl-3-carboxypentanoate decarboxylation (EC 1.1.1.85), encoded by k141_28_11 (can also be spontaneous).
- 3-Carboxy-2-hydroxy-4-methylpentanoate <-> 2-Isopropylmaleate + H2O in the cytosol. 3-isopropylmalate dehydratase (EC 4.2.1.33), encoded by k141_5_18 or k141_5_19 or (k141_5_18 and k141_5_19).
- L-Threonine -> 2-Oxobutanoate + Ammonium in the cytosol. L-threonine deaminase (EC 4.3.1.19), encoded by k141_58_11 or k141_58_12 or k141_69_156 or k141_8_33.
- 2-Oxobutanoate + Hydroxy ethyl Thiamin diphosphate -> (S)-2-Aceto-2-hydroxybutanoate + Thiamine diphosphate in the cytosol. Isoleucine biosynthesi step i, encoded by k141_58_11 or (k141_58_11 and k141_58_12).

Subsystem: Valine, leucine, and isoleucine metabolism